Organism: Caenorhabditis elegans
Category: Metabolite Pathway / Metabolic

## Steps
1. Ethanolamine + Adenosine triphosphate => Adenosine diphosphate + Hydrogen Ion + O-Phosphoethanolamine; catalyst: Putative choline kinase B3 (ckb-3); EC 2.7.1.82
2. Cytidine triphosphate + O-Phosphoethanolamine => CDP-Ethanolamine + Pyrophosphate; catalyst: Phosphocholine CYtidylylTransferase (pcyt-2.1); EC 2.7.7.14
3. CDP-Ethanolamine + DG(i-15:0/20:4(8Z,11Z,14Z,17Z)/0:0) => Cytidine monophosphate + PE(i-15:0/20:4(8Z,11Z,14Z,17Z)); catalyst: Choline/EthanolaminePhosphoTransferase (cept-1)
4. Transport: PE(i-15:0/20:4(8Z,11Z,14Z,17Z)) [Endoplasmic Reticulum Membrane] => PE(i-15:0/20:4(8Z,11Z,14Z,17Z)) [Mitochondrial Inner Membrane]
5. Transport: PS(i-15:0/20:4(8Z,11Z,14Z,17Z)) [Endoplasmic Reticulum Membrane] => PS(i-15:0/20:4(8Z,11Z,14Z,17Z)) [Mitochondrial Inner Membrane]
6. PS(i-15:0/20:4(8Z,11Z,14Z,17Z)) => Carbon dioxide + PE(i-15:0/20:4(8Z,11Z,14Z,17Z)); catalyst: Phosphatidylserine decarboxylase proenzyme, mitochondrial (psd-1)
7. L-Serine + PC(i-15:0/20:4(8Z,11Z,14Z,17Z)) => Choline + PS(i-15:0/20:4(8Z,11Z,14Z,17Z)); catalyst: PhosphatidylSerine SYnthase (pssy-1); EC 2.7.8.-
8. Choline + Adenosine triphosphate => Adenosine diphosphate + Phosphorylcholine; catalyst: Putative choline kinase B3 (ckb-3)
9. Cytidine triphosphate + Phosphorylcholine => CDP-Choline + Pyrophosphate; catalyst: Putative choline-phosphate cytidylyltransferase (pcyt-1); EC 2.7.7.15
10. CDP-Choline + DG(i-15:0/20:4(8Z,11Z,14Z,17Z)/0:0) => Cytidine monophosphate + Hydrogen Ion + PC(i-15:0/20:4(8Z,11Z,14Z,17Z)); catalyst: Choline/EthanolaminePhosphoTransferase (cept-1)

## Proteins
PhosphatidylSerine SYnthase (pssy-1, Q09643); Phosphocholine CYtidylylTransferase (pcyt-2.1, X5LPX5); Putative choline-phosphate cytidylyltransferase (pcyt-1, P49583); Phosphatidylserine decarboxylase proenzyme, mitochondrial (psd-1, Q10949); Choline/EthanolaminePhosphoTransferase (cept-1, G5EC09); Putative choline kinase B3 (ckb-3, P46560)

## Metabolites
Adenosine diphosphate; Adenosine triphosphate; CDP-Choline; CDP-Ethanolamine; Carbon dioxide; Choline; Cytidine monophosphate; Cytidine triphosphate; DG(i-15:0/20:4(8Z,11Z,14Z,17Z)/0:0); Ethanolamine; Hydrogen Ion; L-Serine; O-Phosphoethanolamine; PC(i-15:0/20:4(8Z,11Z,14Z,17Z)); PE(i-15:0/20:4(8Z,11Z,14Z,17Z)); PS(i-15:0/20:4(8Z,11Z,14Z,17Z)); Phosphorylcholine; Pyrophosphate

## Description
Phosphatidylcholines (PC) are a class of phospholipids that incorporate a phosphocholine headgroup into a diacylglycerol backbone. They are the most abundant phospholipid in eukaryotic cell membranes and has both structural and signalling roles. In eukaryotes, there exist two phosphatidylcholine biosynthesis pathways: the Kennedy pathway and the methylation pathway. The Kennedy pathway begins with the direct phosphorylation of free choline into phosphocholine followed by conversion into CDP-choline and subsequently phosphatidylcholine. It is the major synthesis route in animals. In the visualization, all enzymes that are dark green in colour are membrane-localized. The first reaction of the Kennedy pathway involves the cytosol-localized enzyme choline/ethanolamine kinase catalyzing the conversion of choline into phosphocholine. Second, choline-phosphate cytidylyltransferase, localized to the endoplasmic reticulum membrane, catalyzes the conversion of phosphocholine to CDP-choline. Last, choline/ethanolaminephosphotransferase catalyzes phosphatidylcholine biosynthesis from CDP-choline. It requires either magnesium or manganese ions as cofactors. A parallel Kennedy pathway forms phosphatidylethanolamine from ethanolamine. Phosphatidylethanolamines (PE) are a class of phospholipids that incorporate a phosphoric acid headgroup into a diacylglycerol backbone. They are the second most abundant phospholipid in eukaryotic cell membranes, and contrary to phosphatidylcholine, they are concentrated with phosphatidylserine in the cell membrane's inner leaflet. Phosphatidylethanolamine is also synthesized from phosphatidylserine at the mitochondrial inner membrane by phosphatidylserine decarboxylase. Phosphatidylserine, itself, is synthesized using a base-exchange reaction with phosphatidylcholine. This reaction is catalyzed by phosphatidylserine synthase which is located in the endoplasmic reticulum membrane.

## References
PMID 28978773, PMID 26121959, PMID 9851916, PMID 12758145

Pathway: Phosphatidylcholine/Phosphatidylethanolamine Biosynthesis PC(i-15:0/20:4(8Z,11Z,14Z,17Z)) | PE(i-15:0/20:4(8Z,11Z,14Z,17Z)) (SMP0100153, PW101180)